One subsystem of Shewanella_sediminis_HAW-EB3_SEED_model (yw595/SEED), a genome-scale metabolic model of Shewanella sediminis: 9 reactions and 11 genes.

1. L-Glutamine amidohydrolase, EC 3.5.1.38
   H2O + L-Glutamine → NH3 + L-Glutamate  (cytosol)
   Genes: peg.1073

2. L-Glutamate:ammonia ligase (ADP-forming), EC 6.3.1.2
   ATP + NH3 + L-Glutamate → ADP + Phosphate + L-Glutamine + H+  (cytosol)
   Genes: peg.256

3. L-aspartate:L-glutamine amido-ligase (AMP-forming), EC 6.3.5.4
   H2O + ATP + L-Aspartate + L-Glutamine → PPi + AMP + L-Glutamate + L-Asparagine  (cytosol)
   Genes: peg.1615

4. L-Glutamate racemase, EC 5.1.1.3
   L-Glutamate ⇌ D-Glutamate  (cytosol)
   Genes: peg.3883

5. L-Glutamate:NAD+ oxidoreductase (deaminating), EC 1.4.1.2
   H2O + NAD + L-Glutamate ⇌ NADH + NH3 + 2-Oxoglutarate + H+  (cytosol)
   Genes: peg.2191

6. L-Aspartate:2-oxoglutarate aminotransferase, EC 2.6.1.1
   2-Oxoglutarate + L-Aspartate ⇌ L-Glutamate + Oxaloacetate  (cytosol)
   Genes: (peg.1969) or (peg.2038)

7. L-Glutamate:NADP+ oxidoreductase (transaminating), EC 1.4.1.13
   NADP + 2 L-Glutamate ⇌ NADPH + 2-Oxoglutarate + L-Glutamine + H+  (cytosol)
   Genes: peg.3145

8. L-Asparagine amidohydrolase, EC 3.5.1.38
   H2O + L-Asparagine → NH3 + L-Aspartate  (cytosol)
   Genes: (peg.2049) or (peg.3976)

9. L-Aspartate ammonia-lyase, EC 4.3.1.1
   L-Aspartate ⇌ NH3 + Fumarate  (cytosol)
   Genes: peg.960

Subsystem: Glutamine, Glutamate, Aspartate and Asparagine Biosynthesis